Path2Models BMID000000141512: Biosynthesis of type II polyketide products
Organism: Sphingopyxis alaskensis (strain DSM 13593 / LMG 18877 / RB2256)
1 reaction and 1 gene.
The model assigns no subsystems; reactions are grouped by the KEGG pathway of their KEGG reaction, so a group may be only a fragment of its pathway. Arrows are two-way because the pipeline did not curate directions.

- 2 H(+) + NADH(2-) + flavin mononucleotide <=> FMNH2 + NAD(+) in the intracellular. FMNH2:NAD+ oxidoreductase (EC 1.5.1.-, 1.5.1.29, 1.5.1.39, 1.5.1.41, 1.5.1.42), encoded by MetaCyc_GHHY_3026_MONOMER.